# Cardiolipin Biosynthesis CL(22:5(7Z,10Z,13Z,16Z,19Z)/18:1(9Z)/16:1(9Z)/14:0) (SMP0241437)

Organism: Homo sapiens
Category: Metabolite Pathway / Metabolic

## Description
Cardiolipin (CL) is an important component of the inner mitochondrial membrane where it constitutes about 20% of the total lipid composition. It is essential for the optimal function of numerous enzymes that are involved in mitochondrial energy metabolism (Wikipedia). Cardiolipin biosynthesis occurs mainly in the mitochondria, but there also exists an alternative synthesis route for CDP-diacylglycerol that takes place in the endoplasmic reticulum. This second route may supplement this pathway. All membrane-localized enzymes are coloured dark green in the image. First, dihydroxyacetone phosphate (or glycerone phosphate) from glycolysis is used by the cytosolic enzyme glycerol-3-phosphate dehydrogenase [NAD(+)] to synthesize sn-glycerol 3-phosphate. Second, the mitochondrial outer membrane enzyme glycerol-3-phosphate acyltransferase esterifies an acyl-group to the sn-1 position of sn-glycerol 3-phosphate to form 1-acyl-sn-glycerol 3-phosphate (lysophosphatidic acid or LPA). Third, the enzyme 1-acyl-sn-glycerol-3-phosphate acyltransferase converts LPA into phosphatidic acid (PA or 1,2-diacyl-sn-glycerol 3-phosphate) by esterifying an acyl-group to the sn-2 position of the glycerol backbone. PA is then transferred to the inner mitochondrial membrane to continue cardiolipin synthesis. Fourth, magnesium-dependent phosphatidate cytidylyltransferase catalyzes the conversion of PA into CDP-diacylglycerol. Fifth, CDP-diacylglycerol--glycerol-3-phosphate 3-phosphatidyltransferase synthesizes phosphatidylglycerophosphate (PGP). Sixth, phosphatidylglycerophosphatase and protein-tyrosine phosphatase dephosphorylates PGP to form phosphatidylglycerol (PG). Last, cardiolipin synthase catalyzes the synthesis of cardiolipin by transferring a phosphatidyl group from a second CDP-diacylglycerol to PG. It requires a divalent metal cation cofactor.

## Reactions among these elements
1. Dihydroxyacetone phosphate + NADH => Glycerol 3-phosphate + NAD; enzyme: Glycerol-3-phosphate dehydrogenase [NAD(+)], cytoplasmic (GPD1)
2. Clupanodonoyl-CoA + Glycerol 3-phosphate => Coenzyme A + LysoPA(22:5(7Z,10Z,13Z,16Z,19Z)/0:0); enzyme: Glycerol-3-phosphate acyltransferase (GPAM)
3. LysoPA(22:5(7Z,10Z,13Z,16Z,19Z)/0:0) + Oleoyl-CoA => PA(22:5(7Z,10Z,13Z,16Z,19Z)/18:1(9Z)) + Coenzyme A; enzyme: 1-Acyl-sn-glycerol-3-phosphate acyltransferase epsilon (AGPAT5)
4. Cytidine triphosphate + PA(22:5(7Z,10Z,13Z,16Z,19Z)/18:1(9Z)) => Pyrophosphate + CDP-DG(22:5(7Z,10Z,13Z,16Z,19Z)/18:1(9Z)); enzyme: Phosphatidate cytidylyltransferase 2 (CDS2)
5. CDP-DG(22:5(7Z,10Z,13Z,16Z,19Z)/18:1(9Z)) + Glycerol 3-phosphate => PGP(22:5(7Z,10Z,13Z,16Z,19Z)/18:1(9Z)) + Cytidine monophosphate; enzyme: CDP-diacylglycerol--glycerol-3-phosphate 3-phosphatidyltransferase, mitochondrial (PGS1)

## Proteins
Glycerol-3-phosphate dehydrogenase [NAD(+)], cytoplasmic (GPD1, P21695); 1-Acyl-sn-glycerol-3-phosphate acyltransferase epsilon (AGPAT5, Q9NUQ2); Phosphatidate cytidylyltransferase 2 (CDS2, O95674); CDP-diacylglycerol--glycerol-3-phosphate 3-phosphatidyltransferase, mitochondrial (PGS1, Q32NB8); Phosphatidylglycerophosphatase and protein-tyrosine phosphatase 1 (PTPMT1, Q8WUK0); Cardiolipin synthase (CRLS1, Q9UJA2); Glycerol-3-phosphate acyltransferase

## Genes in the diagram
GPAM

## Metabolites
CDP-DG(16:1(9Z)/14:0); CDP-DG(22:5(7Z,10Z,13Z,16Z,19Z)/18:1(9Z)); Clupanodonoyl-CoA; Coenzyme A; Cytidine monophosphate; Cytidine triphosphate; Dihydroxyacetone phosphate; Glycerol 3-phosphate; Hydrogen Ion; LysoPA(22:5(7Z,10Z,13Z,16Z,19Z)/0:0); NAD; NADH; Oleoyl-CoA; PA(22:5(7Z,10Z,13Z,16Z,19Z)/18:1(9Z)); PG(16:0/16:0); PGP(22:5(7Z,10Z,13Z,16Z,19Z)/18:1(9Z)); Phosphate; Pyrophosphate; Water

## References
PMID 16678169, PMID 21173190, PMID 22409430, PMID 18238778, PMID 16460752, PMID 24549054, PMID 7772607, PMID 14702039, PMID 17974005